Tryptophan metabolism in Saccharomyces cerevisiae S288C
Subsystem of The Consensus Genome-Scale Metabolic Model of Yeast (hongzhonglu/digital_cell_course), a genome-scale metabolic model of Saccharomyces cerevisiae S288C. It holds 14 reactions and 12 genes.

- H2O + indol-3-ylacetaldehyde + NAD => 2 H+ + indole-3-acetate + NADH in the mitochondrion. aldehyde dehydrogenase (indole-3-acetaldehyde, NAD) (EC 1.2.1.5), encoded by ALD4 [YOR374W]. KEGG R02678; MetaNetX MNXR95744.
- H2O + indol-3-ylacetaldehyde + NADP(+) => 2 H+ + indole-3-acetate + NADPH in the mitochondrion. aldehyde dehydrogenase (indole-3-acetaldehyde, NADP) (EC 1.2.1.5), encoded by ALD5 [YER073W] or ALD4 [YOR374W]. PMID 9675847. MetaNetX MNXR95746.
- H+ + indole-3-pyruvate => CO2 + indol-3-ylacetaldehyde in the cytoplasm. indole-3-pyruvate decarboxylase (EC 4.1.1.-, 4.1.1.1, 4.1.1.43, 4.1.1.74), encoded by PDC6 [YGR087C] or PDC1 [YLR044C] or PDC5 [YLR134W]. PMID 12902239. KEGG R01974; MetaNetX MNXR100837.
- H2O + indol-3-ylacetaldehyde + NADP(+) => 2 H+ + indole-3-acetate + NADPH in the cytoplasm. aldehyde dehydrogenase (indole-3-acetaldehyde, NADP) (EC 1.2.1.4), encoded by ALD6 [YPL061W]. MetaNetX MNXR95746.
- H2O + indol-3-ylacetaldehyde + NAD => 2 H+ + indole-3-acetate + NADH in the cytoplasm. Indole-3-acetaldehyde:NAD+ oxidoreductase (EC 1.2.1.3), encoded by HFD1 [YMR110C]. KEGG R02678; MetaNetX MNXR95744. added after new annotation (PR #142)
- L-tryptophan + oxygen => N-formyl-L-kynurenine in the cytoplasm. L-tryptophan:oxygen 2,3-oxidoreductase (decyclizing) (EC 1.13.11.52), encoded by BNA2 [YJR078W]. PMID 12062417. KEGG R00678; MetaNetX MNXR104944.
- H2O + N-formyl-L-kynurenine => formate + H+ + L-kynurenine in the cytoplasm. N-formyl-L-kynurenine amidohydrolase (EC 3.5.1.9), encoded by BNA7 [YDR428C]. PMID 18205391. KEGG R01959; MetaNetX MNXR99596.
- H2O + L-kynurenine => anthranilate + H+ + L-alanine in the cytoplasm. kynureninase (EC 3.7.1.3), encoded by BNA5 [YLR231C]. PMID 12062417. KEGG R00987; MetaNetX MNXR100946.
- H+ + L-kynurenine + NADPH + oxygen => 3-hydroxy-L-kynurenine + H2O + NADP(+) in the cytoplasm. kynurenine 3-monooxygenase (EC 1.14.13.9), encoded by BNA4 [YBL098W]. PMID 12062417. KEGG R01960; MetaNetX MNXR100947.
- 3-hydroxy-L-kynurenine + H2O => 3-hydroxyanthranilate + H+ + L-alanine in the cytoplasm. 3-hydroxy-L-kynurenine hydrolase (EC 3.7.1.3), encoded by BNA5 [YLR231C]. KEGG R02668; MetaNetX MNXR100656. model.S(601,40) curated (PR #222)
- 3-hydroxyanthranilate + oxygen => 2-amino-3-carboxymuconate-6-semialdehyde in the cytoplasm. 3-hydroxyanthranilate 3,4-dioxygenase (EC 1.13.11.6), encoded by BNA1 [YJR025C]. PMID 9539135. KEGG R02665; MetaNetX MNXR94889. KEGG ID curated (PR #220) | model.S(601,42) curated (PR #222)
- 2-amino-3-carboxymuconate-6-semialdehyde => H+ + H2O + quinolinate in the cytoplasm. spontaneous 2-amino-3-carboxymuconate-6-semialdehyde to quinolinate, no gene assigned. PMID 18205391. KEGG R04293; MetaNetX MNXR103396. model.S(601,849) curated (PR #222)
- 2 H+ + NADPH + kynurenic acid => H2O + NADP(+) + quinaldic acid in the cytoplasm. spontaneous kynurenic acid to quinaldic acid, no gene assigned. PMID 18205391. KEGG R03687; MetaNetX MNXR108341. MetaNetX ID curated (PR #220) | KEGG ID curated (PR #220) | model.S(951,848) curated (PR #222) | model.S(955,848) curated (PR #222) | model.S(610,848) curated (PR #222) | model.S(601,848) curated (PR #222)
- H2O + NAD + 5-Hydroxyindoleacetaldehyde <=> 2 H+ + NADH + 5-Hydroxyindoleacetate in the cytoplasm. 5-Hydroxyindoleacetaldehyde:NAD+ oxidoreductase (EC 1.2.1.3), encoded by HFD1 [YMR110C]. KEGG R04903; MetaNetX MNXR109205. added after new annotation (PR #142) | model.S(601,3662) curated (PR #222)

Genes: BNA5, BNA1, ALD4, ALD6, ALD5, PDC6, PDC1, PDC5, BNA4, BNA2, BNA7, HFD1